D-sorbitol biosynthesis I in an organism or community that the file does not name
Subsystem of L_lactis_3A (DriesClose/Validation-PaRMMoSaHN), a genome-scale metabolic model of an organism or community that the file does not name. It holds 4 reactions and 1 gene.

reaction | equation | compartment | EC | gene rule | PMID
rxn00558_c0: D-glucose-6-phosphate aldose-ketose-isomerase | D-glucose-6-phosphate <=> D-fructose-6-phosphate | cytosol | 5.3.1.9 | EABAIN_11900 | -
rxn02380_c0: beta-D-Glucose 6-phosphate ketol-isomerase | beta-D-Glucose 6-phosphate <=> D-fructose-6-phosphate | cytosol | 5.3.1.9 | EABAIN_11900 | -
rxn01977_c0: alpha-D-Glucose 6-phosphate ketol-isomerase | D-glucose-6-phosphate <=> beta-D-Glucose 6-phosphate | cytosol | 5.3.1.9 | EABAIN_11900 | -
rxn15364_c0: alpha-D-Glucose 6-phosphate ketol-isomerase | 6-O-phosphonato-alpha-D-glucopyranose <=> 6-O-phosphonato-beta-D-fructofuranose | cytosol | 5.3.1.9 | EABAIN_11900 | -